Organism: Homo sapiens
Category: Metabolic

Reactions
1. NADH + Dihydroxyacetone phosphate + Hydrogen Ion => NAD + Glycerol 3-phosphate; enzyme: Glycerol-3-phosphate dehydrogenase [NAD(+)], cytoplasmic (GPD1)
2. Docosanoyl-CoA + Glycerol 3-phosphate => Coenzyme A + LPA(22:0/0:0); enzyme: Glycerol-3-phosphate acyltransferase 1, mitochondrial (GPAM)
3. LPA(22:0/0:0) + Stearidonoyl-CoA => Coenzyme A + PA(22:0/18:4(6Z,9Z,12Z,15Z)); enzyme: 1-acyl-sn-glycerol-3-phosphate acyltransferase alpha (AGPAT1)
4. PA(22:0/18:4(6Z,9Z,12Z,15Z)) + Water => DG(22:0/18:4(6Z,9Z,12Z,15Z)/0:0) + Phosphate; enzyme: Phosphatidate phosphatase LPIN1 (LPIN1)
5. DG(22:0/18:4(6Z,9Z,12Z,15Z)/0:0) + Stearidonoyl-CoA => Coenzyme A + TG(22:0/18:4(6Z,9Z,12Z,15Z)/18:4(6Z,9Z,12Z,15Z)); enzyme: Diacylglycerol O-acyltransferase 1 (DGAT1)

Linked pathways
Glycolysis via Dihydroxyacetone phosphate

Proteins
Glycerol-3-phosphate acyltransferase 1, mitochondrial (GPAM, Q9HCL2); Glycerol-3-phosphate dehydrogenase [NAD(+)], cytoplasmic (GPD1, P21695); 1-acyl-sn-glycerol-3-phosphate acyltransferase alpha (AGPAT1, Q99943); Diacylglycerol O-acyltransferase 1 (DGAT1, O75907); Phosphatidate phosphatase LPIN1 (LPIN1, Q14693)

Metabolites
Coenzyme A; DG(22:0/18:4(6Z,9Z,12Z,15Z)/0:0); Dihydroxyacetone phosphate; Docosanoyl-CoA; Glycerol 3-phosphate; Hydrogen Ion; LPA(22:0/0:0); NAD; NADH; PA(22:0/18:4(6Z,9Z,12Z,15Z)); Phosphate; Stearidonoyl-CoA; TG(22:0/18:4(6Z,9Z,12Z,15Z)/18:4(6Z,9Z,12Z,15Z)); Water

Summary
A triglyceride (TG, triacylglycerol, TAG, or triacylglyceride) is an ester derived from glycerol and three fatty acids. Triglycerides are the main constituents of body fat in humans and other animals, as well as vegetable fat. They are also present in the blood to enable the bidirectional transference of adipose fat and blood glucose from the liver, and are a major component of human skin oils. (Wikipedia) De novo biosynthesis of triglycerides is also known as the phosphatidic acid pathway, and it is mainly associated with the liver and adipose tissue. All membrane-localized enzymes are coloured dark green in the image. First, dihydroxyacetone phosphate (or glycerone phosphate) from glycolysis is used by the cytosolic enzyme glycerol-3-phosphate dehydrogenase [NAD(+)] to synthesize sn-glycerol 3-phosphate. Second, the mitochondrial outer membrane enzyme glycerol-3-phosphate acyltransferase esterifies an acyl-group to the sn-1 position of sn-glycerol 3-phosphate to form 1-acyl-sn-glycerol 3-phosphate (lysophosphatidic acid or LPA). The next three steps are localized to the endoplasmic reticulum membrane. The enzyme 1-acyl-sn-glycerol-3-phosphate acyltransferase converts LPA into phosphatidic acid (1,2-diacyl-sn-glycerol 3-phosphate) by esterifying an acyl-group to the sn-2 position of the glycerol backbone. Next, magnesium-dependent phosphatidate phosphatase catalyzes the conversion of phosphatidic acid into diacylglycerol. Last, the enzyme diacylglycerol O-acyltransferase synthesizes triacylglycerol from diacylglycerol and a fatty acyl-CoA.

References
PMID 18238778, PMID 21873652, PMID 16214399, PMID 8944226, PMID 24549054, PMID 7772607, PMID 14702039, PMID 17974005

Pathway: De Novo Triacylglycerol Biosynthesis TG(22:0/18:4(6Z,9Z,12Z,15Z)/18:4(6Z,9Z,12Z,15Z)) (SMP0019979, PW020854)